One subsystem of Phenylobacterium-zucineum (paromita98/RECONSTRUCTION-OF-GENOME-SCALE-METABOLIC-MODEL), a genome-scale metabolic model of Phenylobacterium zucineum: 3 reactions and 1 gene.

1. Formate:tetrahydrofolate ligase (ADP-forming), EC 6.3.4.3
   ATP + Formate + Tetrahydrofolate → ADP + Phosphate + 10-Formyltetrahydrofolate  (cytosol)

2. 5,10-Methenyltetrahydrofolate 5-hydrolase(decyclizing), EC 3.5.4.9
   H2O + 5-10-Methenyltetrahydrofolate ⇌ H+ + 10-Formyltetrahydrofolate  (cytosol)
   Genes: NC_011144_1_2278064_2277186

3. 5,10-methylenetetrahydrofolate:NADP+ oxidoreductase, EC 1.5.1.5
   NADP + 5-10-Methylenetetrahydrofolate ⇌ NADPH + 5-10-Methenyltetrahydrofolate  (cytosol)
   Genes: NC_011144_1_2278064_2277186

Subsystem: formate assimilation into 5,10-methylenetetrahydrofolate